AGORA2 Escherichia coli SMS 3 5: Unassigned
Organism: Escherichia coli SMS 3 5
5 reactions and 4 genes.

reaction | equation | compartment | EC | gene rule | PMID
Propanoate:CoA ligase (AMP-forming) irreversible | ATP + proton + Propionate → Propinol adenylate + Diphosphate | cytosol | - | ECSMS35_RS22785 | -
Propinol Adenylate:Coa Ligase (AMP-Forming) Ec:6.2.1.17 Ec:6.2.1.1 | Propinol adenylate + Coenzyme A ⇌ AMP + proton + Propanoyl-CoA | cytosol | 6.2.1.17 | ECSMS35_RS22785 | -
ATP:(R)-Glycerate 3-Phosphotransferase Ec:2.7.1.31 | ATP + D-glycerate → 3-Phospho-D-glycerate + ADP + proton | cytosol | 2.7.1.31 | ECSMS35_RS24450 or ECSMS35_RS02770 | -
Isocitrate:NADP+ Oxidoreductase (Decarboxylating) Ec:1.1.1.42 | Isocitrate + Nicotinamide adenine dinucleotide phosphate ⇌ oxalatosuccinate(3-) + proton + Nicotinamide adenine dinucleotide phosphate - reduced | cytosol | 1.1.1.42 | ECSMS35_RS10095 | -
Oxalosuccinate:NADP+ Oxidoreductase (Decarboxylating) Ec:1.1.1.42 | oxalatosuccinate(3-) + proton → 2-Oxoglutarate + Carbon dioxide | cytosol | 1.1.1.42 | ECSMS35_RS10095 | -

Genes: ECSMS35_RS10095, ECSMS35_RS22785, ECSMS35_RS24450, ECSMS35_RS02770